One subsystem of MEint283_SEED_model (joshamilton/Hamilton_acI_2017), a genome-scale metabolic model of an organism or community that the file does not name: 32 reactions and 42 genes.
The model file names no subsystems; reactions are grouped by the subsystem or pathway that their identifiers have in BiGG, VMH, KEGG or MetaCyc, so a group may be only a fragment of its pathway.

1. L-Valine-ABC transport, EC 3.6.3.22
   ATP [cytosol_0] + H2O [cytosol_0] + L-Valine [extracellular_0] => H+ [cytosol_0] + Phosphate [cytosol_0] + ADP [cytosol_0] + L-Valine [cytosol_0]
   Genes: MEint283_CDS_990 or MEint283_CDS_991 or MEint283_CDS_993 or MEint283_CDS_992 or MEint283_CDS_231

2. Deoxyribose transport via ABC system, EC 3.6.3.17
   ATP [cytosol_0] + H2O [cytosol_0] + Thyminose [extracellular_0] => H+ [cytosol_0] + Phosphate [cytosol_0] + Thyminose [cytosol_0] + ADP [cytosol_0]
   Genes: unknown gene and (MEint283_CDS_1469 or MEint283_CDS_1287) and MEint283_CDS_1468 and unknown gene

3. NAD(P) transhydrogenase, EC 1.6.1.1
   2 H+ [extracellular_0] + NADP [cytosol_0] + NADH [cytosol_0] <=> 2 H+ [cytosol_0] + NAD [cytosol_0] + NADPH [cytosol_0]
   Genes: MEint283_CDS_1538 and (MEint283_CDS_1539 or MEint283_CDS_1540)

4. Orthophosphate-ABC transport, EC 3.6.3.27, 3.A.1.7.-, 7.3.2.1
   ATP [cytosol_0] + H2O [cytosol_0] + Phosphate [extracellular_0] <=> H+ [cytosol_0] + 2 Phosphate [cytosol_0] + ADP [cytosol_0]
   Genes: MEint283_CDS_1378 and MEint283_CDS_1380 and MEint283_CDS_1379 and MEint283_CDS_1377

5. cytochrome oxidase bd (menaquinol-8: 2 protons)
   2 H+ [cytosol_0] + 0.5 O2 [cytosol_0] + Menaquinol 8 [cytosol_0] => 2 H+ [extracellular_0] + H2O [cytosol_0] + Menaquinone 8 [cytosol_0]
   Genes: MEint283_CDS_1234

6. Sulfate-ABC transport, EC 3.6.3.25
   ATP [cytosol_0] + Sulfate [extracellular_0] + H2O [cytosol_0] => H+ [cytosol_0] + Sulfate [cytosol_0] + Phosphate [cytosol_0] + ADP [cytosol_0]
   Genes: MEint283_CDS_1499

7. sulfate transport in via proton symport, EC 2.A.53.-.-
   H+ [extracellular_0] + Sulfate [extracellular_0] <=> H+ [cytosol_0] + Sulfate [cytosol_0]
   Genes: unknown gene

8. NADH dehydrogenase (ubiquinone-8 & 3.5 protons), EC 1.6.5.3
   4.5 H+ [cytosol_0] + Ubiquinone-8 [cytosol_0] + NADH [cytosol_0] <=> 3.5 H+ [extracellular_0] + Ubiquinol-8 [cytosol_0] + NAD [cytosol_0]
   Genes: MEint283_CDS_1271 and MEint283_CDS_1270 and MEint283_CDS_1272 and MEint283_CDS_1268 and unknown gene and MEint283_CDS_1274 and unknown gene and MEint283_CDS_1273 and unknown gene and MEint283_CDS_1269 and MEint283_CDS_1275 and unknown genes

9. Spermidine-ABC transport, EC 3.6.3.31
   ATP [cytosol_0] + H2O [cytosol_0] + Spermidine [extracellular_0] => H+ [cytosol_0] + Phosphate [cytosol_0] + Spermidine [cytosol_0] + ADP [cytosol_0]
   Genes: MEint283_CDS_1346 and MEint283_CDS_1497 and MEint283_CDS_1347 and MEint283_CDS_1494 and MEint283_CDS_1495 and MEint283_CDS_1496 and MEint283_CDS_1348

10. sn-Glycerol ABC transport, EC 3.6.3.20, 7.6.2.j
   ATP [cytosol_0] + Glycerol-3-phosphate [extracellular_0] + H2O [cytosol_0] => H+ [cytosol_0] + Glycerol-3-phosphate [cytosol_0] + Phosphate [cytosol_0] + ADP [cytosol_0]
   Genes: MEint283_CDS_971

11. potassium transport out via proton antiport, EC 2.A.37.-.-
   H+ [extracellular_0] + K+ [cytosol_0] <=> H+ [cytosol_0] + K+ [extracellular_0]
   Genes: MEint283_CDS_876 or MEint283_CDS_120

12. cytochrome oxidase bo3 (ubiquinol-8: 2.5 protons)
   2.5 H+ [cytosol_0] + Ubiquinol-8 [cytosol_0] + 0.5 O2 [cytosol_0] => 2.5 H+ [extracellular_0] + H2O [cytosol_0] + Ubiquinone-8 [cytosol_0]
   Genes: unknown genes and MEint283_CDS_1234 and unknown genes

13. cytochrome-c oxidase (H+/e- = 2), EC 1.9.3.1
   6 H+ [cytosol_0] + 2 Cytochrome c2+ [cytosol_0] + 0.5 O2 [cytosol_0] <=> 4 H+ [extracellular_0] + H2O [cytosol_0] + 2 Cytochrome c3+ [cytosol_0]
   Genes: unknown gene and MEint283_CDS_1232 and MEint283_CDS_1503 and MEint283_CDS_1504

14. L-Isoleucine-ABC transport, EC 3.6.3.22
   ATP [cytosol_0] + H2O [cytosol_0] + L-Isoleucine [extracellular_0] => H+ [cytosol_0] + Phosphate [cytosol_0] + ADP [cytosol_0] + L-Isoleucine [cytosol_0]
   Genes: MEint283_CDS_990 or MEint283_CDS_991 or MEint283_CDS_993 or MEint283_CDS_231 or MEint283_CDS_992

15. Ammonia transport via diffusion
   NH3 [extracellular_0] <=> NH3 [cytosol_0]
   Genes: MEint283_CDS_849

16. L-Leucine-ABC transport, EC 3.6.3.22
   ATP [cytosol_0] + H2O [cytosol_0] + L-Leucine [extracellular_0] => H+ [cytosol_0] + Phosphate [cytosol_0] + ADP [cytosol_0] + L-Leucine [cytosol_0]
   Genes: MEint283_CDS_990 or MEint283_CDS_991 or MEint283_CDS_993 or MEint283_CDS_231 or MEint283_CDS_992

17. Hypoxanthine ion-coupled transport
   HYXN [extracellular_0] + H+ [extracellular_0] <=> HYXN [cytosol_0] + H+ [cytosol_0]
   Genes: MEint283_CDS_893

18. iron (II) transport via ABC system
   ATP [cytosol_0] + H2O [cytosol_0] + Fe2+ [extracellular_0] => H+ [cytosol_0] + Phosphate [cytosol_0] + Fe2+ [cytosol_0] + ADP [cytosol_0]
   Genes: unknown gene

19. chlorideion transport out via diffusion
   Cl- [extracellular_0] <=> Cl- [cytosol_0]
   Genes: unknown gene

20. cytosine transport in via proton symport
   Cytosine [extracellular_0] + H+ [extracellular_0] <=> Cytosine [cytosol_0] + H+ [cytosol_0]
   Genes: MEint283_CDS_1240

21. Thiamine transport in via proton symport
   H+ [extracellular_0] + Thiamin [extracellular_0] <=> H+ [cytosol_0] + Thiamin [cytosol_0]
   Genes: MEint283_CDS_1240

22. Uracil ion-coupled transport, EC 2.A.40.-.-
   Uracil [extracellular_0] + H+ [extracellular_0] <=> Uracil [cytosol_0] + H+ [cytosol_0]
   Genes: MEint283_CDS_1314 or MEint283_CDS_1240

23. Urea transport via facilitate diffusion
   Urea [extracellular_0] <=> Urea [cytosol_0]
   Genes: unknown gene

24. Putrescine-ABC transport, EC 3.6.3.31
   Putrescine [extracellular_0] + ATP [cytosol_0] + H2O [cytosol_0] => H+ [cytosol_0] + Putrescine [cytosol_0] + Phosphate [cytosol_0] + ADP [cytosol_0]
   Genes: MEint283_CDS_1346 and MEint283_CDS_1497 and MEint283_CDS_1347 and MEint283_CDS_1494 and MEint283_CDS_1495 and MEint283_CDS_1496 and MEint283_CDS_1348

25. allantoin transport in via proton symport
   Allantoin [extracellular_0] + H+ [extracellular_0] <=> Allantoin [cytosol_0] + H+ [cytosol_0]
   Genes: MEint283_CDS_1240

26. magnesium transport via ABC system, EC 3.6.3.2, 7.2.2.m
   ATP [cytosol_0] + H2O [cytosol_0] + Mg [extracellular_0] => H+ [cytosol_0] + Phosphate [cytosol_0] + ADP [cytosol_0] + Mg [cytosol_0]
   Genes: unknown gene

27. Fe3+-ABC transport, EC 3.6.3.30, 7.2.2.e
   fe3 [extracellular_0] + ATP [cytosol_0] + H2O [cytosol_0] => fe3 [cytosol_0] + H+ [cytosol_0] + Phosphate [cytosol_0] + ADP [cytosol_0]
   Genes: unknown gene

28. H2Ot5
   H2O [cytosol_0] => H2O [extracellular_0]
   Genes: unknown gene

29. CO2 transport via diffusion
   CO2 [extracellular_0] <=> CO2 [cytosol_0]
   Genes: unknown gene

30. O2 transport via diffusion
   O2 [extracellular_0] <=> O2 [cytosol_0]
   Genes: unknown gene

31. D-Ribose ABC transport, EC 3.6.3.17
   D-Ribose [extracellular_0] + ATP [cytosol_0] + H2O [cytosol_0] => H+ [cytosol_0] + D-Ribose [cytosol_0] + Phosphate [cytosol_0] + ADP [cytosol_0]
   Genes: unknown gene and (MEint283_CDS_1469 or MEint283_CDS_1287) and MEint283_CDS_1468 and unknown gene

32. D-ribose transport out via ABC system, EC 3.A.1.2.-
   D-Ribose [cytosol_0] + ATP [cytosol_0] + H2O [cytosol_0] => H+ [cytosol_0] + D-Ribose [extracellular_0] + Phosphate [cytosol_0] + ADP [cytosol_0]
   Genes: unknown gene and (MEint283_CDS_1469 or MEint283_CDS_1287) and MEint283_CDS_1468 and unknown gene

Genes: MEint283_CDS_990, MEint283_CDS_991, MEint283_CDS_993, MEint283_CDS_992, MEint283_CDS_231, MEint283_CDS_1469, MEint283_CDS_1287, MEint283_CDS_1468, MEint283_CDS_1538, MEint283_CDS_1539, MEint283_CDS_1540, MEint283_CDS_1378, MEint283_CDS_1380, MEint283_CDS_1379, MEint283_CDS_1377, MEint283_CDS_1234, MEint283_CDS_1499, MEint283_CDS_1271, MEint283_CDS_1270, MEint283_CDS_1272, MEint283_CDS_1268, MEint283_CDS_1274, MEint283_CDS_1273, MEint283_CDS_1269, MEint283_CDS_1275, MEint283_CDS_1346, MEint283_CDS_1497, MEint283_CDS_1347, MEint283_CDS_1494, MEint283_CDS_1495, MEint283_CDS_1496, MEint283_CDS_1348, MEint283_CDS_971, MEint283_CDS_876, MEint283_CDS_120, MEint283_CDS_1232, MEint283_CDS_1503, MEint283_CDS_1504, MEint283_CDS_849, MEint283_CDS_893, MEint283_CDS_1240, MEint283_CDS_1314

Subsystem: Transport